Porphyrin and chlorophyll metabolism in Saccharomyces cerevisiae S288C
Subsystem of The Consensus Genome-Scale Metabolic Model of Yeast (vttresearch/Comp2GPR), a genome-scale metabolic model of Saccharomyces cerevisiae S288C. It holds 17 reactions and 30 genes.

- H+ + L-glycine + succinyl-CoA → 5-aminolevulinate + carbon dioxide + coenzyme A in the mitochondrion. 5-aminolevulinate synthase (EC 2.3.1.37), encoded by HEM1 [YDR232W]. KEGG R00830; MetaNetX MNXR95695.
- 2 5-aminolevulinate → H+ + 2 H2O + porphobilinogen in the cytoplasm. porphobilinogen synthase (EC 4.2.1.24), encoded by HEM2 [YGL040C]. KEGG R00036; MetaNetX MNXR103095.
- H2O + 4 porphobilinogen → 4 ammonium + preuroporphyrinogen in the cytoplasm. hydroxymethylbilane synthase (EC 2.5.1.61), encoded by HEM3 [YDL205C]. KEGG R00084; MetaNetX MNXR100658.
- preuroporphyrinogen → H2O + uroporphyrinogen III in the cytoplasm. uroporphyrinogen-III synthase (EC 4.2.1.75), encoded by HEM4 [YOR278W]. KEGG R03165; MetaNetX MNXR105139.
- 4 H+ + uroporphyrinogen III → 4 carbon dioxide + coproporphyrinogen III in the cytoplasm. uroporphyrinogen decarboxylase (uroporphyrinogen III) (EC 4.1.1.37), encoded by HEM12 [YDR047W]. KEGG R03197; MetaNetX MNXR105140.
- coproporphyrinogen III + 2 H+ + oxygen → 2 carbon dioxide + 2 H2O + protoporphyrinogen in the cytoplasm. coproporphyrinogen oxidase (O2 required) (EC 1.3.3.3), encoded by HEM13 [YDR044W]. KEGG R03220; MetaNetX MNXR96880.
- 2 S-adenosyl-L-methionine + uroporphyrinogen III → H+ + precorrin-2 + 2 S-adenosyl-L-homocysteine in the cytoplasm. uroporphyrinogen methyltransferase (EC 2.1.1.107), encoded by MET1 [YKR069W]. KEGG R03194; MetaNetX MNXR105137.
- NAD + precorrin-2 → 2 H+ + NADH + sirohydrochlorin in the cytoplasm. sirohydrochlorin dehydrogenase (EC 1.3.1.76, 4.99.1.4), encoded by MET8 [YBR213W]. PMID 11980703. KEGG R03947; MetaNetX MNXR104373. model.S(601,765) curated (PR #222)
- iron(2+) + sirohydrochlorin → 2 H+ + siroheme in the cytoplasm. sirohydrochlorin ferrochetalase (EC 1.3.1.76, 4.99.1.4), encoded by MET8 [YBR213W]. PMID 11980703. KEGG R02864; MetaNetX MNXR104375. model.S(601,766) curated (PR #222)
- 3 oxygen + 2 protoporphyrinogen → 6 H2O + 2 protoporphyrin in the mitochondrion. protoporphyrinogen oxidase (EC 1.3.3.4), encoded by HEM14 [YER014W]. KEGG R03222; MetaNetX MNXR103132.
- iron(2+) + protoporphyrin → ferroheme b + 2 H+ in the mitochondrion. ferrochelatase (EC 4.99.1.1), encoded by ATM1 [YMR301C] and HEM15 [YOR176W] and MDL1 [YLR188W]. KEGG R00310; MetaNetX MNXR99471.
- farnesyl diphosphate + ferroheme b + H2O → diphosphate + heme o in the mitochondrion. Heme O synthase (EC 2.5.1.-), encoded by COX10 [YPL172C]. PMID 11788607. KEGG R07411; MetaNetX MNXR100596.
- heme o + NADH + oxygen → H2O + heme a + NAD in the mitochondrion. heme O monooxygenase (EC 1.18.1.6), encoded by (NFS1 [YCL017C] and ACP1 [YKL192C] and ISU1 [YPL135W] and YFH1 [YDL120W] and YAH1 [YPL252C] and ISD11 [YER048W-A]) or COX15 [YER141W]. PMID 11788607. MetaNetX MNXR100595.
- Cytochrome c ⇌ ferroheme b + Apocytochrome c in the mitochondrion. Cytochrome c apocytochrome-c-lyase (EC 4.4.1.17, 4.4.1.-), encoded by CYC3 [YAL039C] or CYT2 [YKL087C]. KEGG R02480; MetaNetX MNXR138510. added after new annotation (PR #142) | MetaNetX ID curated (PR #220)
- 4 H+ + 4 iron(2+) + oxygen ⇌ 2 H2O + 4 iron(3+) in the mitochondrion. Fe(II):oxygen oxidoreductase; Fe2+:oxygen oxidoreductase (EC 1.16.3.1), encoded by NFS1 [YCL017C] and ACP1 [YKL192C] and ISU1 [YPL135W] and YFH1 [YDL120W] and YAH1 [YPL252C] and ISD11 [YER048W-A]. KEGG R00078; MetaNetX MNXR99561. added after new annotation (PR #142)
- NADPH [cytoplasm] + 2 iron(3+) [extracellular] ⇌ H+ [cytoplasm] + 2 iron(2+) [cytoplasm] + NADP(+) [cytoplasm]. Fe(II):NADP+ oxidoreductase (EC 1.16.1.7), encoded by FRE8 [YLR047C] or FRE2 [YKL220C] or FRE1 [YLR214W] or FRE4 [YNR060W] or FRE7 [YOL152W] or FRE3 [YOR381W] or FRE5 [YOR384W]. KEGG R09541; MetaNetX MNXR112960. added after new annotation (PR #142)
- NADPH [cytoplasm] + 2 iron(3+) [vacuole] ⇌ H+ [cytoplasm] + 2 iron(2+) [cytoplasm] + NADP(+) [cytoplasm]. Fe(II):NADP+ oxidoreductase (EC 1.16.1.7), encoded by FRE6 [YLL051C]. KEGG R09541; MetaNetX MNXR112960. added after new annotation (PR #142)

Genes: HEM1, HEM13, ATM1, HEM15, MDL1, NFS1, ACP1, ISU1, YFH1, YAH1, ISD11, COX15, COX10, HEM3, HEM2, HEM14, MET8, HEM12, MET1, HEM4, CYC3, CYT2, FRE8, FRE2, FRE1, FRE4, FRE7, FRE3, FRE5, FRE6